Sphingolipid metabolism in Streptococcus oralis SK100
Subsystem of AGORA2 Streptococcus oralis SK100, a genome-scale metabolic model of Streptococcus oralis SK100, version 2.01. It holds 5 reactions and 5 genes.

- N-Acetyl-D-galactosaminyl-1,4-beta-N-acetylneuraminyl-2,3-alpha-D- galactosyl-1,4-beta-D-glucosylceramide + H2O ⇌ N-acetylneuraminate + GA2 in the cytosol. N-Acetyl-D-galactosaminyl-(N-acetylneuraminyl)-D-galactosyl-D-glucosylceramide Hydrolase, encoded by HMPREF1114_RS12000.
- beta-D-Galactosyl-1,4-beta-D-glucosylceramide + N-acetylneuraminate ⇌ alpha-N-acetylneuraminosyl-(2->3)-beta-D-galactosyl-(1->4)-beta-D-glucosylceramide(1-) + H2O in the cytosol. (N-Acetylneuraminyl)-D-galactosyl-D-glucosylceramide hydrolase, encoded by HMPREF1114_RS12000.
- beta-D-Galactosyl-1,4-beta-D-glucosylceramide + H2O ⇌ D-Galactose + D-glucosyl-N-acylsphingosine in the cytosol. beta-D-Galactosyl-1,4-beta-D-glucosylceramide galactohydrolase, encoded by HMPREF1114_RS04470 or WP_000196628.1 or HMPREF1114_RS03475 or WP_000410711.1.
- beta-D-Galactosyl-1,4-beta-D-glucosylceramide + H2O ⇌ beta D-Galactose + D-glucosyl-N-acylsphingosine in the cytosol. beta-D-Galactosyl-1,4-beta-D-glucosylceramide galactohydrolase, encoded by WP_000410711.1 or WP_000196628.1 or HMPREF1114_RS04470 or HMPREF1114_RS03475.
- N-acetylneuraminosyl-D-galactosyl-N-acetyl-D-galactosaminyl-(N-acetylneuraminosyl)-D-galactosyl-D-glucosylceramide dianion + H2O → N-acetylneuraminate + ganglioside GM1 in the cytosol. Sialidase, Cytosol (Neu2), encoded by HMPREF1114_RS12000.

Genes: HMPREF1114_RS12000, HMPREF1114_RS04470, WP_000196628.1, HMPREF1114_RS03475, WP_000410711.1